De Novo Triacylglycerol Biosynthesis TG(i-22:0/i-18:0/22:0) (SMP0042286, PW043190)

Organism: Homo sapiens
Category: Metabolic

Summary
A triglyceride (TG, triacylglycerol, TAG, or triacylglyceride) is an ester derived from glycerol and three fatty acids. Triglycerides are the main constituents of body fat in humans and other animals, as well as vegetable fat. They are also present in the blood to enable the bidirectional transference of adipose fat and blood glucose from the liver, and are a major component of human skin oils. (Wikipedia) De novo biosynthesis of triglycerides is also known as the phosphatidic acid pathway, and it is mainly associated with the liver and adipose tissue. All membrane-localized enzymes are coloured dark green in the image. First, dihydroxyacetone phosphate (or glycerone phosphate) from glycolysis is used by the cytosolic enzyme glycerol-3-phosphate dehydrogenase [NAD(+)] to synthesize sn-glycerol 3-phosphate. Second, the mitochondrial outer membrane enzyme glycerol-3-phosphate acyltransferase esterifies an acyl-group to the sn-1 position of sn-glycerol 3-phosphate to form 1-acyl-sn-glycerol 3-phosphate (lysophosphatidic acid or LPA). The next three steps are localized to the endoplasmic reticulum membrane. The enzyme 1-acyl-sn-glycerol-3-phosphate acyltransferase converts LPA into phosphatidic acid (1,2-diacyl-sn-glycerol 3-phosphate) by esterifying an acyl-group to the sn-2 position of the glycerol backbone. Next, magnesium-dependent phosphatidate phosphatase catalyzes the conversion of phosphatidic acid into diacylglycerol. Last, the enzyme diacylglycerol O-acyltransferase synthesizes triacylglycerol from diacylglycerol and a fatty acyl-CoA.

Reactions and transport
1. NADH + Dihydroxyacetone phosphate + Hydrogen Ion => NAD + Glycerol 3-phosphate; enzyme: Glycerol-3-phosphate dehydrogenase [NAD(+)], cytoplasmic (GPD1)
2. Isodocosanoyl-CoA + Glycerol 3-phosphate => Coenzyme A + LPA(i-22:0/0:0); enzyme: Glycerol-3-phosphate acyltransferase 1, mitochondrial (GPAM)
3. LPA(i-22:0/0:0) + Isooctadecanoyl-CoA => Coenzyme A + PA(i-22:0/i-18:0); enzyme: 1-acyl-sn-glycerol-3-phosphate acyltransferase alpha (AGPAT1)
4. PA(i-22:0/i-18:0) + Water => DG(i-22:0/i-18:0/0:0) + Phosphate; enzyme: Phosphatidate phosphatase LPIN1 (LPIN1)
5. Docosanoyl-CoA + DG(i-22:0/i-18:0/0:0) => Coenzyme A + TG(i-22:0/i-18:0/22:0); enzyme: Diacylglycerol O-acyltransferase 1 (DGAT1)

Linked pathways
Glycolysis via Dihydroxyacetone phosphate

Proteins
Glycerol-3-phosphate acyltransferase 1, mitochondrial (GPAM, Q9HCL2); Glycerol-3-phosphate dehydrogenase [NAD(+)], cytoplasmic (GPD1, P21695); 1-acyl-sn-glycerol-3-phosphate acyltransferase alpha (AGPAT1, Q99943); Diacylglycerol O-acyltransferase 1 (DGAT1, O75907); Phosphatidate phosphatase LPIN1 (LPIN1, Q14693)

Metabolites
Coenzyme A; DG(i-22:0/i-18:0/0:0); Dihydroxyacetone phosphate; Docosanoyl-CoA; Glycerol 3-phosphate; Hydrogen Ion; Isodocosanoyl-CoA; Isooctadecanoyl-CoA; LPA(i-22:0/0:0); NAD; NADH; PA(i-22:0/i-18:0); Phosphate; TG(i-22:0/i-18:0/22:0); Water

References
PMID 18238778, PMID 21873652, PMID 16214399, PMID 8944226, PMID 24549054, PMID 7772607, PMID 14702039, PMID 17974005